A KEGG organism pathway
Organism: Francisella philomiragia GA01-2801 (Prokaryotes > Bacteria > other Gammaproteobacteria > Francisella)
The steps and any description are KEGG's general ones. This genome's genes are matched to them by orthology.

[Reaction sequence 1]
Step 1: L-Glutamate => L-Glutamyl 5-phosphate. ATP + L-Glutamate <=> ADP + L-Glutamyl 5-phosphate (R00239, EC 2.7.2.11). Catalysed by glutamate 5-kinase: proB (LA02_224).
Step 2: L-Glutamyl 5-phosphate => L-Glutamate 5-semialdehyde. L-Glutamate 5-semialdehyde + Orthophosphate + NADP+ <=> L-Glutamyl 5-phosphate + NADPH + H+ (R03313, EC 1.2.1.41). Catalysed by glutamate-5-semialdehyde dehydrogenase: proA (LA02_223).
Step 3: L-Glutamate 5-semialdehyde <=> (S)-1-Pyrroline-5-carboxylate. L-Glutamate 5-semialdehyde <=> (S)-1-Pyrroline-5-carboxylate + H2O (R03314). Non-enzymatic.
Step 4: (S)-1-Pyrroline-5-carboxylate <=> L-Proline. L-Proline + NADP+ <=> (S)-1-Pyrroline-5-carboxylate + NADPH + H+ (R01251, EC 1.5.1.2). Catalysed by pyrroline-5-carboxylate reductase: proC (LA02_826).

[Reaction sequence 2]
Step 1: L-Proline => (S)-1-Pyrroline-5-carboxylate. L-Proline + Quinone <=> (S)-1-Pyrroline-5-carboxylate + Hydroquinone (R01253, EC 1.5.5.2). Catalysed by RHH-type transcriptional regulator, proline utilization regulon repressor / proline dehydrogenase / delta 1-pyrroline-5-carboxylate dehydrogenase: LA02_1294.
Step 2: (S)-1-Pyrroline-5-carboxylate <=> L-Glutamate 5-semialdehyde. L-Glutamate 5-semialdehyde <=> (S)-1-Pyrroline-5-carboxylate + H2O (R03314). Non-enzymatic.
Step 3: L-Glutamate 5-semialdehyde => L-Glutamate. L-Glutamate 5-semialdehyde + NADP+ + H2O <=> L-Glutamate + NADPH + H+ (R13148, EC 1.2.1.88). Catalysed by RHH-type transcriptional regulator, proline utilization regulon repressor / proline dehydrogenase / delta 1-pyrroline-5-carboxylate dehydrogenase: LA02_1294.

[Reaction sequence 3]
Step 1: L-Ornithine <=> L-Glutamate 5-semialdehyde. L-Ornithine + 2-Oxoglutarate <=> L-Glutamate 5-semialdehyde + L-Glutamate (R00667, EC 2.6.1.13). Catalysed by ornithine--oxo-acid transaminase: rocD (LA02_166).
Step 2: L-Glutamate 5-semialdehyde <=> (S)-1-Pyrroline-5-carboxylate. L-Glutamate 5-semialdehyde <=> (S)-1-Pyrroline-5-carboxylate + H2O (R03314). Non-enzymatic.
Step 3: (S)-1-Pyrroline-5-carboxylate <=> L-Proline. L-Proline + NAD+ <=> (S)-1-Pyrroline-5-carboxylate + NADH + H+ (R01248, EC 1.5.1.2). Catalysed by pyrroline-5-carboxylate reductase: proC. Alternatively: Reaction R01251 (proC), as in step 4 of reaction sequence 1.
Step 4: L-Proline => (S)-1-Pyrroline-5-carboxylate. Reaction R01253 (LA02_1294), as in step 1 of reaction sequence 2.

[Further reactions]
- L-Arginine => L-Ornithine. L-Arginine + H2O <=> L-Ornithine + Urea (R00551, EC 3.5.3.1). Catalysed by arginase: LA02_849.
- L-Glutamate 5-semialdehyde => L-Glutamate. L-Glutamate 5-semialdehyde + NAD+ + H2O <=> L-Glutamate + NADH + H+ (R00245, EC 1.2.1.88). Catalysed by RHH-type transcriptional regulator, proline utilization regulon repressor / proline dehydrogenase / delta 1-pyrroline-5-carboxylate dehydrogenase: LA02_1294.
- (S)-1-Pyrroline-5-carboxylate => L-Glutamate. (S)-1-Pyrroline-5-carboxylate + NAD+ + 2 H2O <=> L-Glutamate + NADH + H+ (R00707, EC 1.2.1.88). Catalysed by RHH-type transcriptional regulator, proline utilization regulon repressor / proline dehydrogenase / delta 1-pyrroline-5-carboxylate dehydrogenase: LA02_1294.
- L-1-Pyrroline-3-hydroxy-5-carboxylate => Hydroxyproline. Hydroxyproline + NAD+ <=> L-1-Pyrroline-3-hydroxy-5-carboxylate + NADH + H+ (R03291, EC 1.5.1.2). Catalysed by pyrroline-5-carboxylate reductase: proC.
- L-1-Pyrroline-3-hydroxy-5-carboxylate => Hydroxyproline. Hydroxyproline + NADP+ <=> L-1-Pyrroline-3-hydroxy-5-carboxylate + NADPH + H+ (R03293, EC 1.5.1.2). Catalysed by pyrroline-5-carboxylate reductase: proC.
- L-4-Hydroxyglutamate semialdehyde => L-erythro-4-Hydroxyglutamate. L-erythro-4-Hydroxyglutamate + NADH + H+ <=> L-4-Hydroxyglutamate semialdehyde + NAD+ + H2O (R05051, EC 1.2.1.88). Catalysed by RHH-type transcriptional regulator, proline utilization regulon repressor / proline dehydrogenase / delta 1-pyrroline-5-carboxylate dehydrogenase: LA02_1294.
- L-erythro-4-Hydroxyglutamate => (4R)-4-Hydroxy-2-oxoglutarate. L-erythro-4-Hydroxyglutamate + 2-Oxoglutarate <=> (4R)-4-Hydroxy-2-oxoglutarate + L-Glutamate (R05052, EC 2.6.1.1). Catalysed by aspartate aminotransferase: LA02_381, LA02_1279, LA02_32.
- L-1-Pyrroline-3-hydroxy-5-carboxylate => L-erythro-4-Hydroxyglutamate. L-1-Pyrroline-3-hydroxy-5-carboxylate + NAD+ + 2 H2O <=> L-erythro-4-Hydroxyglutamate + NADH + H+ (R04444, EC 1.2.1.88). Catalysed by RHH-type transcriptional regulator, proline utilization regulon repressor / proline dehydrogenase / delta 1-pyrroline-5-carboxylate dehydrogenase: LA02_1294.
- L-1-Pyrroline-3-hydroxy-5-carboxylate => L-erythro-4-Hydroxyglutamate. L-1-Pyrroline-3-hydroxy-5-carboxylate + NADP+ + 2 H2O <=> L-erythro-4-Hydroxyglutamate + NADPH + H+ (R04445, EC 1.2.1.88). Catalysed by RHH-type transcriptional regulator, proline utilization regulon repressor / proline dehydrogenase / delta 1-pyrroline-5-carboxylate dehydrogenase: LA02_1294.
- L-Ornithine <=> L-Proline. L-Ornithine <=> L-Proline + Ammonia (R00671, EC 4.3.1.12). Catalysed by ornithine cyclodeaminase: LA02_848.
- Peptide => L-Proline. Peptide + H2O <=> L-Proline + Peptide (R00135, EC 3.4.11.5). Catalysed by proline iminopeptidase: pip (LA02_387).

The pathway described above: Arginine and proline metabolism - Francisella philomiragia GA01-2801
KEGG pathway fpj00330
Class: Metabolism > Amino acid metabolism

[Modules complete in this genome]
- Proline biosynthesis, glutamate => proline (M00015)
- Proline degradation, proline => glutamate (M00970)
